One subsystem of Methylococcus_capsulatus_Bath-GEM_v1.0 (mishakula-group/Dechloromonas_agitata_GSM), a genome-scale metabolic model of Methylococcus capsulatus str. Bath: 10 reactions and 12 genes.
The model file names no subsystems; reactions are grouped by the subsystem or pathway that their identifiers have in BiGG, VMH, KEGG or MetaCyc, so a group may be only a fragment of its pathway.

1. Alkaline phosphatase  Dihydroneopterin, EC 3.1.3.1
   7,8-dihydroneopterin 3'-triphosphate(4-) + 3 H2O => 7,8-dihydroneopterin + 2 H(+) + 3 phosphate  (cytosol)
   Genes: MCA_RS01090 [MCA0221] or MCA_RS10700 [MCA2187]

2. Folate reductase, EC 1.5.1.3
   folate + H(+) + NADPH => dihydrofolate(2-) + NADP(+)  (cytosol)
   Genes: MCA_RS13370 [MCA2729]

3. Formate-tetrahydrofolate ligase, EC 6.3.4.3
   ATP + formate + (6S)-5,6,7,8-tetrahydrofolate => 10-formyltetrahydrofolate(2-) + ADP + phosphate  (cytosol)
   Genes: MCA_RS10870 [MCA2219] or purH [MCA1747] or purT [MCA2009]

4. 2-amino-4-hydroxy-6-hydroxymethyldihydropteridine diphosphokinase
   2-amino-6-(hydroxymethyl)-7,8-dihydropteridin-4-ol + ATP => 2-Amino-4-hydroxy-6-hydroxymethyl-7,8-dihydropteridine diphosphate + AMP + H(+)  (cytosol)
   Genes: folK [MCA2313] or folK [MCA2987]

5. TetrahydrofolateL glutamate gamma ligase  ADP forming, EC 6.3.2.17
   ATP + L-glutamate + (6S)-5,6,7,8-tetrahydrofolate => ADP + H(+) + phosphate + a tetrahydrofolate-glutamate  (cytosol)
   Genes: folC [MCA2492] Closed in the default model.

6. Aminomethyltransferase, EC 2.1.2.10
   H2O + (6R)-5,10-methenyltetrahydrofolate => 5-Formyltetrahydrofolate + H(+)  (cytosol)
   Genes: gcvT [MCA0350]

7. 5 formethyltetrahydrofolate cyclo ligase, EC 6.3.3.2
   5-Formyltetrahydrofolate + ATP => ADP + (6R)-5,10-methenyltetrahydrofolate + phosphate  (cytosol)
   Genes: MCA_RS13570 [MCA2773]

8. Glycine Cleavage System, EC 1.4.4.2, 1.8.1.4, 2.1.2.10
   glycine + NAD(+) + (6S)-5,6,7,8-tetrahydrofolate => CO(2) + (6R)-5,10-methylenetetrahydrofolate + NADH(2-) + Ammonium  (cytosol)
   Genes: gcvH [MCA0051] or gcvT [MCA0350]

9. 5,10-methylenetetrahydrofolate reductase (NADH), EC 1.5.1.20
   2 H(+) + (6R)-5,10-methylenetetrahydrofolate + NADH(2-) => 5-methyltetrahydrofolate(2-) + NAD(+)  (cytosol)
   Genes: metF [MCA0137]

10. 5 10 methylenetetrahydrofolatereductase  NADPH, EC 1.5.1.20
   2 H(+) + (6R)-5,10-methylenetetrahydrofolate + NADPH => 5-methyltetrahydrofolate(2-) + NADP(+)  (cytosol)
   Genes: metF [MCA0137]

Subsystem: Folate Metabolism